Purine synthesis in an organism or community that the file does not name
Subsystem of Ochrobactrum_A_rhizosphaerae_MAG_03_testmultiplegenomes (TheMEMOLab/SalmonMicrobialGenomeAtlas_SMGA), a genome-scale metabolic model of an organism or community that the file does not name. It holds 13 reactions and 13 genes.

1. adenylsuccinate lyase, EC 4.3.2.2
   N6-(1,2-Dicarboxyethyl)-AMP <=> AMP + Fumarate  (cytosol)
   Genes: Ochrobactrum_A_rhizosphaerae_MAG_03__testmultiplegenomes.RAST.CDS.3034 or Ochrobactrum_A_rhizosphaerae_MAG_03__testmultiplegenomes.RAST.CDS.3034

2. adenylosuccinate lyase, EC 4.3.2.2
   (S)-2-[5-Amino-1-(5-phospho-D-ribosyl)imidazole-4-carboxamido]succinate <=> 5-Amino-1-(5-Phospho-D-ribosyl)imidazole-4-carboxamide + Fumarate  (cytosol)
   Genes: Ochrobactrum_A_rhizosphaerae_MAG_03__testmultiplegenomes.RAST.CDS.3034

3. Phosphoribosylaminoimidazolecarboxamide Formyltransferase, EC 2.1.2.3
   10-Formyltetrahydrofolate + 5-Amino-1-(5-Phospho-D-ribosyl)imidazole-4-carboxamide <=> 5-Formamido-1-(5-phospho-D-ribosyl)imidazole-4-carboxamide + 5,6,7,8-Tetrahydrofolate  (cytosol)
   Genes: Ochrobactrum_A_rhizosphaerae_MAG_03__testmultiplegenomes.RAST.CDS.1522

4. IMP Cyclohydrolase, EC 2.1.2.3, 3.5.4.10
   H2O + IMP <=> 5-Formamido-1-(5-phospho-D-ribosyl)imidazole-4-carboxamide  (cytosol)
   Genes: Ochrobactrum_A_rhizosphaerae_MAG_03__testmultiplegenomes.RAST.CDS.1522

5. 1-(5-Phosphoribosyl)-5-amino-4-imidazolecarboxamide:pyrophosphate phosphoribosyltransferase
   5-Amino-4-imidazolecarboxyamide + 5-Phospho-alpha-D-ribose 1-diphosphate => 5-Amino-1-(5-Phospho-D-ribosyl)imidazole-4-carboxamide + H+ + Diphosphate  (cytosol)
   Genes: Ochrobactrum_A_rhizosphaerae_MAG_03__testmultiplegenomes.RAST.CDS.1638

6. phosphoribosylaminoimidazole carboxylase (mutase rxn), EC 5.4.99.18
   5-amino-1-(5-phospho-D-ribosyl)imidazole-4-carboxylate <=> 5-phosphoribosyl-5-carboxyaminoimidazole  (cytosol)
   Genes: Ochrobactrum_A_rhizosphaerae_MAG_03__testmultiplegenomes.RAST.CDS.2177

7. Glutamine Phosphoribosyldiphosphate Amidotransferase, EC 2.4.2.14
   L-glutamine + H2O + 5-Phospho-alpha-D-ribose 1-diphosphate => L-glutamate + Diphosphate + 5-Phospho-beta-D-ribosylamine  (cytosol)
   Genes: Ochrobactrum_A_rhizosphaerae_MAG_03__testmultiplegenomes.RAST.CDS.3579

8. phosphoribosylglycinamide synthetase
   ATP + Glycine + 5-Phospho-beta-D-ribosylamine => ADP + N1-(5-Phospho-D-ribosyl)glycinamide + H+ + phosphate  (cytosol)
   Genes: Ochrobactrum_A_rhizosphaerae_MAG_03__testmultiplegenomes.RAST.CDS.1272

9. phosphoribosylglycinamide formyltransferase, irreversible
   10-Formyltetrahydrofolate + N1-(5-Phospho-D-ribosyl)glycinamide => N2-Formyl-N1-(5-phospho-D-ribosyl)glycinamide + H+ + 5,6,7,8-Tetrahydrofolate  (cytosol)
   Genes: Ochrobactrum_A_rhizosphaerae_MAG_03__testmultiplegenomes.RAST.CDS.2371

10. Phosphoribosylformylglycinamidine Synthase, EC 6.3.5.3
   ATP + N2-Formyl-N1-(5-phospho-D-ribosyl)glycinamide + L-glutamine + H2O => ADP + 2-(Formamido)-N1-(5-phospho-D-ribosyl)acetamidine + L-glutamate + H+ + phosphate  (cytosol)
   Genes: Ochrobactrum_A_rhizosphaerae_MAG_03__testmultiplegenomes.RAST.CDS.3041 and Ochrobactrum_A_rhizosphaerae_MAG_03__testmultiplegenomes.RAST.CDS.3040 and Ochrobactrum_A_rhizosphaerae_MAG_03__testmultiplegenomes.RAST.CDS.3047

11. phosphoribosylaminoimidazole synthase, EC 6.3.3.1
   ATP + 2-(Formamido)-N1-(5-phospho-D-ribosyl)acetamidine => ADP + 5-amino-1-(5-phospho-D-ribosyl)imidazole + 2 H+ + phosphate  (cytosol)
   Genes: Ochrobactrum_A_rhizosphaerae_MAG_03__testmultiplegenomes.RAST.CDS.2372

12. phosphoribosylaminoimidazole carboxylase, EC 6.3.4.18
   5-amino-1-(5-phospho-D-ribosyl)imidazole + ATP + Bicarbonate => 5-phosphoribosyl-5-carboxyaminoimidazole + ADP + H+ + phosphate  (cytosol)
   Genes: Ochrobactrum_A_rhizosphaerae_MAG_03__testmultiplegenomes.RAST.CDS.2178

13. phosphoribosylaminoimidazolesuccinocarboxamide synthase, EC 6.3.2.6
   5-amino-1-(5-phospho-D-ribosyl)imidazole-4-carboxylate + L-aspartate + ATP => (S)-2-[5-Amino-1-(5-phospho-D-ribosyl)imidazole-4-carboxamido]succinate + ADP + H+ + phosphate  (cytosol)
   Genes: Ochrobactrum_A_rhizosphaerae_MAG_03__testmultiplegenomes.RAST.CDS.3039

Genes: Ochrobactrum_A_rhizosphaerae_MAG_03__testmultiplegenomes.RAST.CDS.3034, Ochrobactrum_A_rhizosphaerae_MAG_03__testmultiplegenomes.RAST.CDS.1638, Ochrobactrum_A_rhizosphaerae_MAG_03__testmultiplegenomes.RAST.CDS.1522, Ochrobactrum_A_rhizosphaerae_MAG_03__testmultiplegenomes.RAST.CDS.2178, Ochrobactrum_A_rhizosphaerae_MAG_03__testmultiplegenomes.RAST.CDS.2177, Ochrobactrum_A_rhizosphaerae_MAG_03__testmultiplegenomes.RAST.CDS.2371, Ochrobactrum_A_rhizosphaerae_MAG_03__testmultiplegenomes.RAST.CDS.3579, Ochrobactrum_A_rhizosphaerae_MAG_03__testmultiplegenomes.RAST.CDS.1272, Ochrobactrum_A_rhizosphaerae_MAG_03__testmultiplegenomes.RAST.CDS.2372, Ochrobactrum_A_rhizosphaerae_MAG_03__testmultiplegenomes.RAST.CDS.3039, Ochrobactrum_A_rhizosphaerae_MAG_03__testmultiplegenomes.RAST.CDS.3041, Ochrobactrum_A_rhizosphaerae_MAG_03__testmultiplegenomes.RAST.CDS.3040, Ochrobactrum_A_rhizosphaerae_MAG_03__testmultiplegenomes.RAST.CDS.3047